One subsystem of 40520.94 (emmamglass/ProbioticsAndWomensHealth), a genome-scale metabolic model of Blautia obeum: 3 reactions and 4 genes.
The model file names no subsystems; reactions are grouped by the subsystem or pathway that their identifiers have in BiGG, VMH, KEGG or MetaCyc, so a group may be only a fragment of its pathway.
Gene identifiers with a prefix, such as cwo:Cwoe_2244, appear to be sequence matches in KEGG and can belong to other species.

reaction | equation | compartment | EC | gene rule | PMID
N-cyclohexylformamide hydro-lyase | N-Cyclohexylformamide + H+ ⇌ Cyclohexyl isocyanide + H2O | cytosol | 4.2.1.103 | cwo:Cwoe_2244 | -
epsilon-Caprolactone lactonohydrolase | 2-Oxepanone + H2O → 6-Hydroxyhexanoate + H+ | cytosol | 3.1.1.-, 3.1.1.17 | lmoi:VV02_08280 or lmoi:VV02_16325 | -
6-Hydroxyhexanoate:NADP+ oxidoreductase | NADP + 6-Hydroxyhexanoate ⇌ 6-Oxohexanoate + NADPH + H+ | cytosol | 1.1.1.2 | rob:CK5_18630 | -

Subsystem: Caprolactam degradation